One subsystem of AGORA2 Vagococcus fluvialis bH819, a genome-scale metabolic model of Vagococcus fluvialis bH819, version 2.01: 6 reactions and 6 genes.

1. D-Fructose 1-Phosphate D-Glyceraldehyde-3-Phosphate-Lyase, EC 4.1.2.13
   D-Fructose 1-phosphate ⇌ Dihydroxyacetone phosphate + D-Glyceraldehyde  (cytosol)
   Genes: FM121_RS10560 or FM121_RS00485
   Rhea 30854; KEGG R02568; MetaNetX MNXR99460

2. mannitol-1-phosphate 5-dehydrogenase, EC 1.1.1.17
   D-Mannitol 1-phosphate + NAD+ ⇌ D-Fructose 6-phosphate + H+ + NADH  (cytosol)
   Genes: FM121_RS01485
   MetaNetX MNXR83262

3. Mannose-6-Phosphate Isomerase, EC 5.3.1.8
   D-Mannose 6-phosphate ⇌ D-Fructose 6-phosphate  (cytosol)
   Genes: FM121_RS13960
   KEGG R01819; MetaNetX MNXR101382

4. Phosphomannomutase, EC 5.4.2.8
   D-Mannose 1-phosphate ⇌ D-Mannose 6-phosphate  (cytosol)
   Genes: FM121_RS06210
   Rhea 11143; KEGG R01818; MetaNetX MNXR101729

5. D-Sorbitol Dehydrogenase (D-Fructose Producing), EC 1.1.1.14, 1.1.1.15
   NAD+ + D-glucitol → D-Fructose + H+ + NADH  (cytosol)
   KEGG R00875; MetaNetX MNXR104283

6. Hexokinase (D-Fructose:ATP), EC 2.7.1.1, 2.7.1.4
   ATP + D-Fructose → ADP + D-Fructose 6-phosphate + H+  (cytosol)
   Genes: FM121_RS14060
   KEGG R00867; MetaNetX MNXR100614

Genes: FM121_RS10560, FM121_RS00485, FM121_RS14060, FM121_RS01485, FM121_RS13960, FM121_RS06210

Subsystem: Fructose and mannose metabolism